AGORA2 Escherichia coli DEC6B: Xenobiotics metabolism
Organism: Escherichia coli DEC6B
34 reactions and 36 genes.

1. alcophosphamide:NAD+ oxidoreductase (APOR)
   Aldophosphamide + H+ + NADH <-> Alcophosphamide + NAD+  (cytosol)
   Genes: WP_001058802.1 or ECDEC6B_RS14805 or ECDEC6B_RS16210 or ECDEC6B_RS21375 or ECDEC6B_RS04130 or ECDEC6B_RS01270 or WP_000741518.1

2. 2-carboxybenzaldehyde dehydrogenase (CBZALDDH)
   H2O + NAD+ + o-Formylbenzoic acid <-> 2 H+ + NADH + Phthalate  (cytosol)
   Genes: WP_000799956.1 or ECDEC6B_RS04850

3. Cyclohexylamine:oxygen oxidoreductase (deaminating) (CHAOR)
   Cyclohexylamine + H2O + O2 -> Cyclohexanone + Hydrogen peroxide + Ammonium  (cytosol)
   Genes: ECDEC6B_RS08875 or WP_001094491.1

4. (1-Hydroxycyclohexan-1-yl)acetyl-CoA cyclohexanone-lyase (HCHACHL)
   (1-Hydroxycyclohexan-1-yl)acetyl-CoA <-> Acetyl-CoA + Cyclohexanone + H+  (cytosol)
   Genes: ECDEC6B_RS21250 or WP_001420876.1

5. cis-3-Chloro-2-propene-1-ol:NAD+ oxidoreductase (CLPOR)
   cis-3-Chloro-2-propene-1-ol + NAD+ <-> cis-3-Chloroallyl aldehyde + H+ + NADH  (cytosol)
   Genes: WP_001058802.1 or ECDEC6B_RS16210 or ECDEC6B_RS21375 or ECDEC6B_RS04130 or ECDEC6B_RS01270 or ECDEC6B_RS14805 or WP_000741518.1

6. Cephalosporin-C acetylhdrolase (CSPRNAH)
   Cephalosporin C + H2O <-> Acetate + Deacetylcephalosporin C + H+  (cytosol)
   Genes: WP_001336442.1

7. Malonyl-CoA:3,4-dichloroaniline N-malonyltransferase (DCAMT)
   3,4-Dichloroaniline + Malonyl-CoA <-> N-(3,4-Dichlorophenyl)-malonamate + CoA  (cytosol)
   Genes: WP_000187925.1 or ECDEC6B_RS14875

8. Dichloromethane chloride-lyase (chloride-hydrolysing) (DCMTHCL)
   Dichloromethane + H2O <-> 2 Hydrochloric Acid + formaldehyde  (cytosol)
   Genes: ECDEC6B_RS06275 or ECDEC6B_RS03000 or WP_000281668.1

9. formaldehyde:NAD+ oxidoreductase (mycothiol-formylating) (FALDOR)
   formaldehyde + Mycothiol + NAD+ <-> H+ + NADH + S-Formylmycothiol  (cytosol)
   Genes: ECDEC6B_RS04850 or WP_000799956.1

10. 5,6-dihydro-5-fluorouracil amidohydrolase (DHFUAH)
   5,6-Dihydro-5-fluorouracil + H2O <-> alpha-Fluoro-beta-ureidopropionic acid + H+  (cytosol)
   Genes: ECDEC6B_RS00720

11. 5-deoxy-5-fluorocytidine aminohydrolase (DOFCAH)
   5-Deoxy-5-fluorocytidine + H2O + H+ <-> 5-Deoxy-5-fluorouridine + Ammonium  (cytosol)
   Genes: ECDEC6B_RS20430

12. ATP:5-fluorodeoxyuridine 5-phosphotransferase (FDOUPT)
   5-Fluorodeoxyuridine + ATP <-> 5-Fluorodeoxyuridine monophosphate + ADP  (cytosol)
   Genes: WP_001173676.1

13. ATP:5-fluorouridine 5-phosphotransferase (FUDNPT)
   5-Fluorouridine + ATP <-> 5-Fluorouridine monophosphate + ADP  (cytosol)
   Genes: WP_000808392.1 or ECDEC6B_RS07625

14. 5-fluorouridine monophosphate:diphosphate phospho-alpha-D-ribosyl-transferase (FUMNPRT)
   5-Fluorouracil + H+ + 5-Phospho-alpha-D-ribose 1-diphosphate <-> 5-Fluorouridine monophosphate + Diphosphate  (cytosol)
   Genes: WP_000334220.1 or ECDEC6B_RS09905

15. ATP:guanidinoethyyl-methyl-phosphate phosphotransferase (GEMPPT)
   ATP + Guanidinoethyl methyl phosphate <-> ADP + H+ + N-Phosphoguanidinoethyl methyl phosphate  (cytosol)
   Genes: ECDEC6B_RS09305 or WP_000529576.1

16. 4-Hydroxybenzoylformate carboxy-lyase (HBZLFCL)
   4-Hydroxybenzoylformate + H+ <-> 4-Hydroxybenzaldehyde (iJN746) + CO2  (cytosol)
   Genes: ECDEC6B_RS13115

17. Trichloroethanol:NAD+ Oxidoreductase (HMR_7038), EC 1.1.1.1
   Chloral Hydrate + H+ + NADH -> Trichloroethanol + H2O + NAD+  (cytosol)
   Genes: WP_000741518.1 or WP_001058802.1 or ECDEC6B_RS14805 or ECDEC6B_RS21375 or ECDEC6B_RS16210 or ECDEC6B_RS01270 or ECDEC6B_RS04130
   KEGG R07105

18. 4-Hydroxymethylsalicylaldehyde: NAD+ Oxidoreductase (HMSALDOR)
   2-Hydroxy-4-hydroxymethyl-benzaldehyde + H2O + NAD+ <-> 4-Hydroxymethylsalicylate + 2 H+ + NADH  (cytosol)
   Genes: ECDEC6B_RS04850 or WP_000799956.1

19. 1-Hydroxy-2-naphthaldehyde: NAD+ Oxidoreductase (HNALDOR)
   1-Hydroxy-2-naphthaldehyde + H2O + NAD+ <-> 1-Hydroxy-2-naphthoate + 2 H+ + NADH  (cytosol)
   Genes: WP_000799956.1 or ECDEC6B_RS04850

20. 2-hydroxy-6-oxocyclohexane-1-carbonyl-CoA hydrolase (decyclizing) (HOCHCCOAH)
   6-Oxo-2-hydroxycyclohexane-1-carboxyl-CoA + H2O <-> 3-Hydroxypimelyl-CoA + H+  (cytosol)
   Genes: ECDEC6B_RS10755 or ECDEC6B_RS21235

21. 4-hydroxy-5-phenyltetrahydro-1,3-oxazin-2-one:NAD+ oxidoreductase (HPTHOOR)
   4-Hydroxy-5-phenyltetrahydro-1,3-oxazin-2-one + NAD+ <-> 5-Phenyl-1,3-oxazinane-2,4-dione + H+ + NADH  (cytosol)
   Genes: WP_001058802.1 or ECDEC6B_RS14805 or ECDEC6B_RS21375 or ECDEC6B_RS16210 or ECDEC6B_RS01270 or ECDEC6B_RS04130 or WP_000741518.1

22. 3-Isopropylbut-3-enoyl-CoA thioesterase (IPBET)
   3-Isopropylbut-3-enoyl-CoA + H2O <-> 3-Isopropylbut-3-enoic acid + CoA + 2 H+  (cytosol)
   Genes: ECDEC6B_RS10755 or ECDEC6B_RS21235

23. 2-Ketocyclohexane-1-carboxyl-CoA Hydrolase (KCHCCOAH)
   2-Oxocyclohexane-1-carbonyl-CoA + H2O <-> 2 H+ + Pimeloyl-CoA  (cytosol)
   Genes: ECDEC6B_RS21235 or ECDEC6B_RS10755

24. ATP:5-methyldeoxycytidine-5-phosphate phosphotransferase (MDOCPPT)
   ATP + Deoxy-5-methylcytidylate <-> 5-Methyldeoxycytidine diphosphate + ADP  (cytosol)
   Genes: WP_000224573.1

25. 3-Methylsalicylaldehyde: NAD+ Oxidoreductase (MSALDOR)
   H2O + 2-Hydroxy-3-methylbenzaldehyde + NAD+ <-> 3-Methylsalicylate + 2 H+ + NADH  (cytosol)
   Genes: WP_000799956.1 or ECDEC6B_RS04850

26. 1-Naphthaldehyde: NAD+ Oxidoreductase (NPTHALDOR)
   1-Naphthaldehyde + H2O + NAD+ <-> alpha-Naphthoic acid + 2 H+ + NADH  (cytosol)
   Genes: ECDEC6B_RS04850 or WP_000799956.1

27. 2-Naphthaldehyde: NAD+ Oxidoreductase (NPTHLTOR)
   2-Naphthaldehyde + H2O + NAD+ <-> beta-Naphthoic acid + 2 H+ + NADH  (cytosol)
   Genes: WP_000799956.1 or ECDEC6B_RS04850

28. Penicillin hydrolase (PCNH)
   H2O + Penicillin <-> H+ + Penicilloic acid  (cytosol)
   Genes: ECDEC6B_RS00720

29. Pentanamide amidohydrolase (PENTAMH)
   H2O + Pentanamide <-> Valeric Acid + Ammonium  (cytosol)
   Genes: WP_000912724.1

30. Penicillin G Hydrolase (PNCLNH)
   H2O + Penicillin G -> Benzylpenicilloic acid + H+  (cytosol)
   Genes: ECDEC6B_RS00720

31. 2-phenyl-1,3-propanediol monocarbamate:NAD+ oxidoreductase (PPDMCOR)
   2-Phenyl-1,3-propanediol monocarbamate + NAD+ <-> 3-Carbamoyl-2-phenylpropionaldehyde + H+ + NADH  (cytosol)
   Genes: WP_000741518.1 or WP_001058802.1 or ECDEC6B_RS14805 or ECDEC6B_RS21375 or ECDEC6B_RS16210 or ECDEC6B_RS04130 or ECDEC6B_RS01270

32. trans-3-Chloro-2-propene-1-ol:NAD+ oxidoreductase (TCLPOR)
   NAD+ + trans-3-Chloro-2-propene-1-ol <-> H+ + NADH + trans-3-Chloroallyl aldehyde  (cytosol)
   Genes: WP_000741518.1 or ECDEC6B_RS16210 or ECDEC6B_RS21375 or ECDEC6B_RS04130 or ECDEC6B_RS01270 or ECDEC6B_RS14805 or WP_001058802.1

33. 6-thioinosine 5-monophosphate:NAD+ oxidoreductase (TIMNPOR)
   6-Thioinosine 5-monophosphate + H2O + NAD+ <-> 6-Thioxanthine 5-monophosphate + H+ + NADH  (cytosol)
   Genes: WP_001299507.1

34. ATP:viomycin O-phosphotransferase (VMCNPT)
   ATP + Viomycin <-> ADP + H+ + O-Phosphoviomycin  (cytosol)
   Genes: WP_000002907.1 or ECDEC6B_RS01820

Genes: WP_001058802.1, ECDEC6B_RS14805, ECDEC6B_RS16210, ECDEC6B_RS21375, ECDEC6B_RS04130, ECDEC6B_RS01270, WP_000741518.1, WP_000799956.1, ECDEC6B_RS04850, ECDEC6B_RS08875, WP_001094491.1, WP_001336442.1, WP_000187925.1, ECDEC6B_RS14875, ECDEC6B_RS06275, ECDEC6B_RS03000, WP_000281668.1, ECDEC6B_RS00720, ECDEC6B_RS20430, WP_001173676.1, WP_000808392.1, ECDEC6B_RS07625, WP_000334220.1, ECDEC6B_RS09905, ECDEC6B_RS09305, WP_000529576.1, ECDEC6B_RS13115, ECDEC6B_RS21250, WP_001420876.1, ECDEC6B_RS10755, ECDEC6B_RS21235, WP_000224573.1, WP_000912724.1, WP_001299507.1, WP_000002907.1, ECDEC6B_RS01820